One subsystem of AGORA2 Streptococcus mutans B, a genome-scale metabolic model of Streptococcus mutans B, version 2.01: 21 reactions and 15 genes.

1. Amylomaltase (maltotriose), EC 2.4.1.25
   Maltose + maltotriose -> D-glucose + Maltotetraose  (cytosol)
   Genes: SMU95_RS07300

2. beta-glucosidase (methyl-alpha-D-glucoside), EC 3.2.1.21
   H2O + alpha-Methyl-D-glucoside <-> D-glucose + methanol  (cytosol)
   Genes: SMU95_RS07420

3. beta-glucosidase, EC 3.2.1.21
   H2O + beta-Methylglucoside <-> D-glucose + methanol  (cytosol)
   Genes: SMU95_RS07420

4. Sucrose:sucrose 1F-beta-D-fructosyltransferase
   2 Sucrose <-> 1F-beta-D-Fructosylsucrose + D-glucose  (cytosol)
   Genes: SMU95_RS02890 or WP_002271803.1

5. Amylomaltase (maltotetraose), EC 2.4.1.25
   Maltose + Maltotetraose -> D-glucose + maltopentaose  (cytosol)
   Genes: SMU95_RS07300

6. Amylomaltase (maltopentaose), EC 2.4.1.25
   Maltose + maltopentaose -> D-glucose + Maltohexaose  (cytosol)
   Genes: SMU95_RS07300

7. Amylomaltase (maltohexaose), EC 2.4.1.25
   Maltose + Maltohexaose -> D-glucose + maltoheptaose  (cytosol)
   Genes: SMU95_RS07300

8. Maltodextrin phosphorylase (maltoheptaose), EC 2.4.1.1
   maltoheptaose + phosphate <-> D-Glucose 1-phosphate + Maltohexaose  (cytosol)
   Genes: SMU95_RS07295

9. 3 phospho D glyceroyl phosphate alpha D glucose 1 phosphate 6 phosphotransferase
   3-Phospho-D-glyceroyl phosphate + D-Glucose 1-phosphate <-> 3-Phospho-D-glycerate + Alpha-D-Glucose 1,6-bisphosphate  (cytosol)
   Genes: SMU95_RS02680

10. Maltodextrin phosphorylase (maltopentaose), EC 2.4.1.1
   maltopentaose + phosphate <-> D-Glucose 1-phosphate + Maltotetraose  (cytosol)
   Genes: SMU95_RS07295

11. Maltodextrin phosphorylase (maltohexaose), EC 2.4.1.1
   Maltohexaose + phosphate <-> D-Glucose 1-phosphate + maltopentaose  (cytosol)
   Genes: SMU95_RS07295

12. Alpha-Amylase, Extracellular (Strch1 -> Strch2)
   8 H2O + starch, structure 1 (1,6-{7[1,4-Glc], 4[1,4-Glc]}) -> 8 D-glucose + starch, structure 2 (1,6-{2[1,4-Glc], [1,4-Glc]})  (extracellular space)

13. Oligo-1, 6-Glucosidase (Strch2 ->Strch3), Extracellular
   H2O + starch, structure 2 (1,6-{2[1,4-Glc], [1,4-Glc]}) -> D-glucose + Maltose  (extracellular space)

14. 1,4-beta-D-Glucan glucohydrolase, EC 3.2.1.21
   cellobiose + H2O -> 2 D-glucose  (cytosol)
   Genes: SMU95_RS07420

15. beta-fructofuranosidase, EC 3.2.1.26
   H2O + Sucrose 6-phosphate -> D-Fructose + D-Glucose 6-phosphate  (cytosol)
   Genes: SMU95_RS07780

16. glycogen synthase (ADPGlc), EC 2.4.1.21
   ADP alpha-D-glucoside(2-) -> ADP + Glycogen + H+  (cytosol)
   Genes: SMU95_RS07170

17. glycogen phosphorylase
   Glycogen + phosphate -> D-Glucose 1-phosphate  (cytosol)
   Genes: SMU95_RS07295 or (WP_002285833.1 or SMU95_RS07165 or WP_002264831.1)

18. Alpha-Glucosidase, EC 3.2.1.20
   H2O + Maltose -> 2 D-glucose  (cytosol)
   Genes: WP_002305181.1 or SMU95_RS07620

19. maltose-6-phosphate hydrolase, EC 3.2.1.122
   H2O + Maltose 6-phosphate -> D-Glucose 6-phosphate + D-glucose  (cytosol)

20. maltose O-acetyltransferase, EC 2.3.1.79
   Acetyl-CoA + Maltose <-> Acetyl-maltose + CoA  (cytosol)
   Genes: SMU95_RS07340

21. trehalose-6-phosphate hydrolase, EC 3.2.1.93
   H2O + alpha,alpha-Trehalose 6-phosphate -> D-Glucose 6-phosphate + D-glucose  (cytosol)
   Genes: SMU95_RS08200

Subsystem: Starch and sucrose metabolism